Porphyrin and chlorophyll metabolism in Eubacterium siraeum V10Sc8a
Subsystem of Path2Models BMID000000142489, a genome-scale metabolic model of Eubacterium siraeum V10Sc8a. It holds 3 reactions and 3 genes.
The model assigns no subsystems; reactions are grouped by the KEGG pathway of their KEGG reaction, so a group may be only a fragment of its pathway. Arrows are two-way because the pipeline did not curate directions.

1. L-glutamate:tRNA(Glu) ligase (AMP-forming) (MNXR48752_i), EC 6.1.1.17, 6.1.1.24
   ATP + L-glutamate + tRNA(Glu) ⇌ diphosphate(3-) + AMP + L-glutamyl-tRNA(Glu)  (intracellular)
   Genes: ES1_25470

2. coproporphyrinogen-III:S-adenosyl-L-methionine oxidoreductase(decarboxylating) (MNXR1273_i), EC 1.3.99.22
   2 CO(2) + 2 5'-deoxyadenosine + protoporphyrinogen(2-) + 2 L-methionine zwitterion ⇌ 2 S-adenosyl-L-methionine + coproporphyrinogen III(4-)  (intracellular)
   Genes: ES1_16760 or ES1_19790

3. Coproporphyrinogen:oxygen oxidoreductase(decarboxylating) (MNXR1272_i), EC 1.3.3.3
   2 H(+) + dioxygen + coproporphyrinogen III(4-) ⇌ 2 CO(2) + 2 H2O + protoporphyrinogen(2-)  (intracellular)
   Genes: ES1_16760 or ES1_19790

Genes: ES1_16760, ES1_19790, ES1_25470